Gut microbiome atlas model msp_1257: Phenylalanine metabolism
Organism: [Clostridium] sp. CAG:921 (metagenomic species pangenome msp_1257)
7 reactions.
The model file names no subsystems; reactions are grouped by the subsystem or pathway that their identifiers have in BiGG, VMH, KEGG or MetaCyc, so a group may be only a fragment of its pathway.

reaction | equation | compartment | EC | gene rule | PMID
acetaldehyde:NAD+ oxidoreductase (CoA-acetylating) | NAD + CoA + Acetaldehyde => NADH + Acetyl-CoA + H+ | cytosol | 1.2.1.10 | - | -
Succinyl-CoA:acetyl-CoA C-acyltransferase | CoA + 3-Oxoadipyl-CoA => Acetyl-CoA + Succinyl-CoA | cytosol | 2.3.1.16, 2.3.1.174 | - | -
S-Adenosyl-L-methionine:caffeoyl-CoA 3-O-methyltransferase | S-Adenosyl-L-methionine + Caffeoyl-CoA => S-Adenosyl-homocysteine + H+ + Feruloyl-CoA | cytosol | 2.1.1.104 | - | -
2-phenylacetamide amidohydrolase | H2O + H+ + 2-Phenylacetamide <=> NH3 + PACT | cytosol | 3.5.1.4 | - | -
Phenylacetaldehyde:NAD+ oxidoreductase | NADH + H+ + PACT => H2O + NAD + alpha-Tolualdehyde | cytosol | 1.2.1.39, 1.2.1.5 | - | -
Aldehyde:NADP+ oxidoreductase | NADPH + H+ + PACT => H2O + NADP + alpha-Tolualdehyde | cytosol | 1.2.1.5 | - | -
(S)-3-hydroxyacyl-CoA:NAD+ oxidoreductase | NADH + H+ + 3-Oxoadipyl-CoA => NAD + (3S)-3-Hydroxyadipyl-CoA | cytosol | 1.1.1.35 | - | -